# Cysteine and methionine metabolism - Methanobacterium sp. MZ-A1
KEGG pathway metn00270
Organism: Methanobacterium sp. MZ-A1 (Prokaryotes > Archaea > Methanobacteriota > Methanobacterium)
Genes are placed on KEGG's reference pathway by orthology. The organism may not use every step.
Class: Metabolism > Amino acid metabolism

Cysteine and methionine are sulfur-containing amino acids. Cysteine is synthesized from serine through different pathways in different organism groups. In bacteria and plants, cysteine is converted from serine (via acetylserine) by transfer of hydrogen sulfide. In animals, methionine-derived homocysteine is used as sulfur source and its condensation product with serine (cystathionine) is converted to cysteine. Cysteine is metabolized to pyruvate in multiple routes. Methionine is an essential amino acid, which animals cannot synthesize. In bacteria and plants, methionine is synthesized from aspartate. S-Adenosylmethionine (SAM), synthesized from methionine and ATP, is a methyl group donor in many important transfer reactions including DNA methylation for regulation of gene expression. SAM may also be used to regenerate methionine in the methionine salvage pathway.

Methionine biosynthesis, aspartate => homoserine => methionine (module M00017, partly present)
1. L-Aspartate => 4-Phospho-L-aspartate. ATP + L-Aspartate <=> ADP + 4-Phospho-L-aspartate (R00480, EC 2.7.2.4). Catalysed by aspartate kinase: BK008_09020.
2. 4-Phospho-L-aspartate => L-Aspartate 4-semialdehyde. L-Aspartate 4-semialdehyde + Orthophosphate + NADP+ <=> 4-Phospho-L-aspartate + NADPH + H+ (R02291, EC 1.2.1.11). Catalysed by aspartate-semialdehyde dehydrogenase: BK008_09005.
3. L-Aspartate 4-semialdehyde <=> L-Homoserine. L-Homoserine + NAD+ <=> L-Aspartate 4-semialdehyde + NADH + H+ (R01773, EC 1.1.1.3). Catalysed by homoserine dehydrogenase: BK008_03705, BK008_10095. Alternatively: L-Homoserine + NADP+ <=> L-Aspartate 4-semialdehyde + NADPH + H+ (R01775, EC 1.1.1.3). Catalysed by homoserine dehydrogenase: BK008_03705, BK008_10095.
4. L-Homoserine <=> O-Succinyl-L-homoserine. Succinyl-CoA + L-Homoserine <=> CoA + O-Succinyl-L-homoserine (R01777, EC 2.3.1.46). Catalysed by homoserine O-acetyltransferase/O-succinyltransferase: BK008_04820.
5. O-Succinyl-L-homoserine => L-Cystathionine. Reaction R03260. No gene is listed for this step.
6. From the product of step 3: L-Homoserine => O-Phospho-L-homoserine. Reaction R01771. No gene is listed for this step.
7. O-Phospho-L-homoserine => L-Cystathionine. Reaction R13363. No gene is listed for this step.
8. L-Cystathionine => L-Homocysteine. Reaction R01286. No gene is listed for this step.
9. L-Homocysteine => L-Methionine. 5-Methyltetrahydropteroyltri-L-glutamate + L-Homocysteine <=> Tetrahydropteroyltri-L-glutamate + L-Methionine (R04405, EC 2.1.1.14). Catalysed by 5-methyltetrahydropteroyltriglutamate--homocysteine methyltransferase: BK008_08400.

Further reactions
L-Methionine => S-Adenosyl-L-methionine. Orthophosphate + Diphosphate + S-Adenosyl-L-methionine <=> ATP + L-Methionine + H2O (R00177, EC 2.5.1.6). Catalysed by S-adenosylmethionine synthetase: BK008_04710.
S-Methyl-5-thio-D-ribose 1-phosphate <=> S-Methyl-5-thio-D-ribulose 1-phosphate (R04420, EC 5.3.1.23). Catalysed by methylthioribose-1-phosphate isomerase: BK008_00890.
S-Adenosyl-L-methionine <=> S-Adenosyl-L-homocysteine (R10404, EC 2.1.1.-). Catalysed by putative AdoMet-dependent methyltransferase: BK008_06930.
5'-Methylthioadenosine => 5'-S-Methyl-5'-thioinosine. 5'-Methylthioadenosine + H2O <=> 5'-S-Methyl-5'-thioinosine + Ammonia (R09660, EC 3.5.4.31). Catalysed by 5-methylthioadenosine/S-adenosylhomocysteine deaminase: BK008_05710.
5'-S-Methyl-5'-thioinosine => S-Methyl-5-thio-D-ribose 1-phosphate. 5'-S-Methyl-5'-thioinosine + Orthophosphate <=> Hypoxanthine + S-Methyl-5-thio-D-ribose 1-phosphate (R09668, EC 2.4.2.44). Catalysed by 5'-methylthioinosine phosphorylase: BK008_01690.
L-Aspartate 4-semialdehyde => L-Homocysteine. Hydrogen sulfide + L-Aspartate 4-semialdehyde + 2 Reduced ferredoxin + 2 H+ <=> L-Homocysteine + H2O + 2 Oxidized ferredoxin (R12505, EC 2.8.1.16). Catalysed by L-aspartate semialdehyde sulfurtransferase: BK008_09335; L-aspartate semialdehyde sulfurtransferase ferredoxin: BK008_01215, BK008_09340.
L-Homocysteine => S-Inosyl-L-homocysteine. S-Inosyl-L-homocysteine + H2O <=> Inosine + L-Homocysteine (R12588, EC 3.13.1.9). Catalysed by S-inosyl-L-homocysteine hydrolase: BK008_07160.
S-Inosyl-L-homocysteine => S-Adenosyl-L-homocysteine. S-Adenosyl-L-homocysteine + H2O <=> S-Inosyl-L-homocysteine + Ammonia (R00193, EC 3.5.4.28). Catalysed by 5-methylthioadenosine/S-adenosylhomocysteine deaminase: BK008_05710.
L-Homoserine => O-Acetyl-L-homoserine. Acetyl-CoA + L-Homoserine <=> CoA + O-Acetyl-L-homoserine (R01776, EC 2.3.1.31). Catalysed by homoserine O-acetyltransferase/O-succinyltransferase: BK008_04820.
2-Oxobutanoate <=> (S)-2-Aminobutanoate. (S)-2-Aminobutanoate + 2-Oxoglutarate <=> 2-Oxobutanoate + L-Glutamate (R10991, EC 2.6.1.42). Catalysed by branched-chain amino acid aminotransferase: BK008_05255.
3-Sulfino-L-alanine => 3-Sulfinylpyruvate. 3-Sulfino-L-alanine + 2-Oxoglutarate <=> 3-Sulfinylpyruvate + L-Glutamate (R02619, EC 2.6.1.1). Catalysed by aspartate aminotransferase: BK008_00745.
L-Cysteine <=> Mercaptopyruvate. L-Cysteine + 2-Oxoglutarate <=> Mercaptopyruvate + Glutamate (R00896, EC 2.6.1.1). Catalysed by aspartate aminotransferase: BK008_00745.
L-Cysteate <=> 3-Sulfopyruvate. L-Cysteate + 2-Oxoglutarate <=> 3-Sulfopyruvate + L-Glutamate (R02433, EC 2.6.1.1). Catalysed by aspartate aminotransferase: BK008_00745.
3-Phosphonooxypyruvate <=> 3-Phospho-D-glycerate. 3-Phospho-D-glycerate + NAD+ <=> 3-Phosphonooxypyruvate + NADH + H+ (R01513, EC 1.1.1.95). Catalysed by D-3-phosphoglycerate dehydrogenase / 2-oxoglutarate reductase: BK008_02570.
(2R)-3-Sulfolactate <=> 3-Sulfopyruvate. (2R)-3-Sulfolactate + NAD+ <=> 3-Sulfopyruvate + NADH + H+ (R07136, EC 1.1.1.37). Catalysed by malate dehydrogenase: BK008_01575.
